One subsystem of SRR9206466.asm1 (Gibbons-Lab/2021_microbiome_course_data), a genome-scale metabolic model of an organism or community that the file does not name: 3 reactions and 4 genes.
The model file names no subsystems; reactions are grouped by the subsystem or pathway that their identifiers have in BiGG, VMH, KEGG or MetaCyc, so a group may be only a fragment of its pathway.

reaction | equation | compartment | EC | gene rule | PMID
2-dehydro-3-deoxy-phosphogluconate aldolase | 4 Hydroxy 2 oxoglutarate <-> Glyoxylate + Pyruvate | cytosol | 4.1.3.16, 4.1.3.42 | k141_992_101 and k141_992_39 | -
Glyoxylate oxidase | Glyoxylate + H2O + Nicotinamide adenine dinucleotide -> 2 H+ + Nicotinamide adenine dinucleotide - reduced + Oxalate | cytosol | - | k141_951_38 | -
(3R)-3-Hydroxybutanoyl-CoA hydro-lyase | (R)-3-Hydroxybutyryl-CoA <-> Crotonoyl-CoA + H2O | cytosol | 4.2.1.55 | k141_178_35 | -

Genes: k141_992_101, k141_992_39, k141_951_38, k141_178_35

Subsystem: Glyoxylate and dicarboxylate metabolism